Arginine and Proline Metabolism in Nitrosomonas europaea
Subsystem of iGC535_Phenol (abzuniga22/gem3), a genome-scale metabolic model of Nitrosomonas europaea. It holds 17 reactions and 15 genes.

reaction | equation | compartment | EC | gene rule | PMID
Acetylornithine transaminase | N2-Acetyl-L-ornithine + 2-Oxoglutarate <-> N-Acetyl-L-glutamate 5-semialdehyde + L-Glutamate | cytosol | 2.6.1.11 | ALW85_RS07530 | -
N-acetyl-g-glutamyl-phosphate reductase | N-Acetyl-L-glutamate 5-semialdehyde + Nicotinamide adenine dinucleotide phosphate + Phosphate <-> N-Acetyl-L-glutamyl 5-phosphate + H+ + Nicotinamide adenine dinucleotide phosphate - reduced | cytosol | 1.2.1.38 | ALW85_RS07750 | -
N-acetylglutamate synthase | Acetyl-CoA + L-Glutamate -> N-Acetyl-L-glutamate + Coenzyme A + H+ | cytosol | 2.3.1.1 | ALW85_RS04065 | -
Acetylglutamate kinase | N-Acetyl-L-glutamate + ATP -> N-Acetyl-L-glutamyl 5-phosphate + ADP | cytosol | 2.7.2.8 | ALW85_RS05240 | -
Ornithine transacetylase | N2-Acetyl-L-ornithine + L-Glutamate <-> N-Acetyl-L-glutamate + Ornithine | cytosol | 2.3.1.35 | ALW85_RS11565 | -
Ornithine carbamoyltransferase | Carbamoyl phosphate + Ornithine <-> L-Citrulline + H+ + Phosphate | cytosol | 2.1.3.3 | ALW85_RS07525 | -
Glutamate 5-kinase | ATP + L-Glutamate -> ADP + L-Glutamate 5-phosphate | cytosol | 2.7.2.11 | ALW85_RS06715 | -
Glutamate-5-semialdehyde dehydrogenase | L-Glutamate 5-phosphate + H+ + Nicotinamide adenine dinucleotide phosphate - reduced -> L-Glutamate 5-semialdehyde + Nicotinamide adenine dinucleotide phosphate + Phosphate | cytosol | 1.2.1.41 | ALW85_RS11265 | -
L-glutamate 5-semialdehyde dehydratase (spontaneous) | L-Glutamate 5-semialdehyde <-> 1-Pyrroline-5-carboxylate + H+ + H2O | cytosol | - | - | -
Pyrroline-5-carboxylate reductase | 1-Pyrroline-5-carboxylate + 2 H+ + Nicotinamide adenine dinucleotide phosphate - reduced -> Nicotinamide adenine dinucleotide phosphate + L-Proline | cytosol | 1.5.1.2 | ALW85_RS02080 | -
Pyrroline-5-carboxylate reductase(nadh) | 1-Pyrroline-5-carboxylate + 2 H+ + Nicotinamide adenine dinucleotide - reduced -> Nicotinamide adenine dinucleotide + L-Proline | cytosol | 1.5.1.2, 1.5.99.8 | ALW85_RS02080 | -
Succinate-semialdehyde dehydrogenase (NAD) | H2O + Nicotinamide adenine dinucleotide + Succinic semialdehyde -> 2 H+ + Nicotinamide adenine dinucleotide - reduced + Succinate | cytosol | 1.2.1.16, 1.2.1.24 | ALW85_RS10410 | -
Agmatinase | H2O + Agmatine -> Putrescine + Urea | cytosol | 3.5.3.11 | ALW85_RS05945 | -
Putrescine Transaminase | 2-Oxoglutarate + Putrescine -> 4-Aminobutanal + L-Glutamate | cytosol | 2.6.1.29, 2.6.1.82 | ALW85_RS00750 | -
Spermidine synthase | S-Adenosylmethioninamine + Putrescine -> 5-Methylthioadenosine + H+ + Spermidine | cytosol | 2.5.1.16 | ALW85_RS01830 | -
Aminopeptidase (pro-gly) | H2O + L-Prolinylglycine -> Glycine + L-Proline | cytosol | - | ALW85_RS02330 or ALW85_RS03285 | -
Succinate-semialdehyde dehydrogenase (NADP) | H2O + Nicotinamide adenine dinucleotide phosphate + Succinic semialdehyde -> 2 H+ + Nicotinamide adenine dinucleotide phosphate - reduced + Succinate | cytosol | 1.2.1.16, 1.2.1.79 | ALW85_RS10410 | -